One subsystem of Lactobacillus parabuchneri strain FAM23167 (Tjmoutinho/Lactobacillus), a genome-scale metabolic model of Lentilactobacillus parabuchneri: 4 reactions and 2 genes.
The model file names no subsystems; reactions are grouped by the subsystem or pathway that their identifiers have in BiGG, VMH, KEGG or MetaCyc, so a group may be only a fragment of its pathway.

1. rxn07266, EC 2.7.8.2
   CDPcholine + 1-Alkyl-2-acylglycerol <=> CMP + H+ + 1-Radyl-2-acyl-sn-glycero-3-phosphocholine  (cytosol)
   Genes: 152331_._27_._peg_._1289

2. rxn07261, EC 2.7.8.1
   CMP + 2 H+ + Plasmenylethanolamine <=> CDPethanolamine + 1-Alkenyl-2-acylglycerol  (cytosol)
   Genes: 152331_._27_._peg_._219

3. CDPethanolamine:1-alkyl-2-acylglycerol ethanolaminephosphotransferase, EC 2.7.8.1
   CDPethanolamine + 1-Alkyl-2-acylglycerol <=> CMP + 2 H+ + 1-Alkyl-2-acylglycerophosphoethanolamine  (cytosol)
   Genes: 152331_._27_._peg_._219

4. CDP-choline:1-alkyl-2-acetylglycerol cholinephosphotransferase, EC 2.7.8.2
   CDPcholine + 1-Alkyl-2-acetyl-sn-glycerol <=> CMP + H+ + 2-Acetyl-1-alkyl-sn-glycero-3-phosphocholine  (cytosol)
   Genes: 152331_._27_._peg_._1289

Genes: 152331_._27_._peg_._1289, 152331_._27_._peg_._219

Subsystem: Ether lipid metabolism